A KEGG organism pathway
Organism: Nostocoides sp. HKS02 (Prokaryotes > Bacteria > Actinomycetota > Nostocoides)
Projected from a reference pathway through KEGG orthologs, so not all of it need apply to this organism.

Reaction sequence 1:
1) Nitrate => Nitrite. Nitrite + Acceptor + H2O <=> Nitrate + Reduced acceptor (R00798, EC 1.7.99.-). Catalysed by assimilatory nitrate reductase electron transfer subunit: GKE56_01715; assimilatory nitrate reductase catalytic subunit: GKE56_01720.
2) Nitrite => Ammonia. Ammonia + 3 NAD+ + 2 H2O <=> Nitrite + 3 NADH + 3 H+ (R00787, EC 1.7.1.15). Catalysed by nitrite reductase (NADH) large subunit: nirB (GKE56_01710); nitrite reductase (NADH) small subunit: nirD (GKE56_01705).

The pathway described above: Nitrogen cycle - Nostocoides sp. HKS02
KEGG pathway teh01310
Class: Pathway map
